One subsystem of Path2Models BMID000000140379, a genome-scale metabolic model of Bacillus subtilis (strain BSn5): 17 reactions and 26 genes.
The model assigns no subsystems; reactions are grouped by the KEGG pathway of their KEGG reaction, so a group may be only a fragment of its pathway. Arrows are two-way because the pipeline did not curate directions.

reaction | equation | compartment | EC | gene rule | PMID
Acetyl-CoA:acetyl-CoA C-acetyltransferase | CoA + acetoacetyl-CoA(4-) <-> 2 acetyl-CoA(4-) | intracellular | 2.3.1.16, 2.3.1.9 | BSn5_02620 or BSn5_17060 | -
1-Deoxy-D-xylulose-5-phosphate pyruvate-lyase (carboxylating) | H(+) + pyruvate + D-glyceraldehyde 3-phosphate <-> CO(2) + 1-deoxy-D-xylulose 5-phosphate(2-) | intracellular | 2.2.1.7 | BSn5_02685 or MetaCyc_GHCY_535_MONOMER | -
1-Deoxy-D-xylulose-5-phosphate isomeroreductase | H(+) + NADPH + 1-deoxy-D-xylulose 5-phosphate(2-) <-> 2-C-methyl-D-erythritol 4-phosphate(2-) + NADP(+) | intracellular | 1.1.1.267 | BSn5_20390 or MetaCyc_GHCY_4158_MONOMER | -
CTP: 2-C-Methyl-D-erythritol 4-phosphate cytidylyltransferase | H(+) + diphosphate(3-) + 4-CDP-2-C-methyl-D-erythritol(2-) <-> H(+) + 2-C-methyl-D-erythritol 4-phosphate(2-) + CTP(3-) | intracellular | 2.7.7.60 | BSn5_12020 or MetaCyc_GHCY_2442_MONOMER | -
dimethyallyl diphosphate:NADP+ oxidoreductase | Dimethylallyl diphosphate + H2O + NADP(+) <-> H(+) + NADPH + 1-hydroxy-2-methyl-2-(E)-butenyl 4-diphosphate | intracellular | 1.17.1.2 | BSn5_03135 or MetaCyc_GHCY_624_MONOMER | -
(E)-4-hydroxy-3-methylbut-2-en-1-yl-diphosphate:oxidized ferredoxin oxidoreductase (hydrating) | H(+) + 2-C-methyl-D-erythritol 2,4-cyclic diphosphate(2-) + 2 reduced ferredoxin <-> 2 oxidized ferredoxin + H2O + 1-hydroxy-2-methyl-2-(E)-butenyl 4-diphosphate | intracellular | 1.17.7.1 | BSn5_03090 or MetaCyc_GHCY_615_MONOMER | -
R08210 | Dimethylallyl diphosphate + H2O + NAD(+) <-> H(+) + NADH(2-) + 1-hydroxy-2-methyl-2-(E)-butenyl 4-diphosphate | intracellular | 1.17.1.2 | BSn5_03135 | -
isopentenyl-diphosphate:NAD(P)+ oxidoreductase | H2O + NADP(+) + Isopentenyl diphosphate <-> H(+) + NADPH + 1-hydroxy-2-methyl-2-(E)-butenyl 4-diphosphate | intracellular | 1.17.1.2 | BSn5_03135 or MetaCyc_GHCY_624_MONOMER | -
isopentenyl-diphosphate:NAD+ oxidoreductase | H2O + NAD(+) + Isopentenyl diphosphate <-> H(+) + NADH(2-) + 1-hydroxy-2-methyl-2-(E)-butenyl 4-diphosphate | intracellular | 1.17.1.2 | BSn5_03135 | -
ATP:4-(Cytidine 5'-diphospho)-2-C-methyl-D-erythritol 2-phosphotransferase | H(+) + 4-CDP-2-C-methyl-D-erythritol 2-phosphate + ADP <-> 4-CDP-2-C-methyl-D-erythritol(2-) + ATP | intracellular | 2.7.1.148 | BSn5_11800 or MetaCyc_GHCY_2390_MONOMER | -
2-Phospho-4-(cytidine 5'-diphospho)-2-C-methyl-D-erythritol CMP-lyase (cyclizing) | 4-CDP-2-C-methyl-D-erythritol 2-phosphate <-> 2-C-methyl-D-erythritol 2,4-cyclic diphosphate(2-) + CMP | intracellular | 4.6.1.12 | BSn5_12025 or MetaCyc_GHCY_2443_MONOMER | -
Isopentenyl-diphosphate delta3-delta2-isomerase | Dimethylallyl diphosphate <-> Isopentenyl diphosphate | intracellular | 5.3.3.2 | BSn5_01925 or MetaCyc_GHCY_383_MONOMER | -
GPPSYN-RXN | Dimethylallyl diphosphate + Isopentenyl diphosphate <-> Geranyl diphosphate + diphosphate(3-) | intracellular | 2.5.1.1, 2.5.1.10, 2.5.1.29 | BSn5_02690 or MetaCyc_GHCY_536_MONOMER | -
Geranyl-diphosphate:isopentenyl-diphosphate geranyltrans-transferase | Geranyl diphosphate + Isopentenyl diphosphate <-> diphosphate(3-) + Farnesyl diphosphate | intracellular | 2.5.1.1, 2.5.1.10, 2.5.1.29 | BSn5_02690 or MetaCyc_GHCY_536_MONOMER | -
(2E,6E)-farnesyl-diphosphate:isopentenyl-diphosphate cistransferase (adding 8 isopentenyl units) | Farnesyl diphosphate + 8 Isopentenyl diphosphate <-> 8 diphosphate(3-) + Undecaprenyl diphosphate | intracellular | 2.5.1.31 | BSn5_20380 or MetaCyc_GHCY_4156_MONOMER | -
trans,trans-Farnesyl-diphosphate:isopentenyl-diphosphate farnesyltranstransferase | Farnesyl diphosphate + Isopentenyl diphosphate <-> diphosphate(3-) + Geranylgeranyl diphosphate | intracellular | 2.5.1.29 | BSn5_02690 | -
(2E,6E)-farnesyl-diphosphate:isopentenyl-diphosphate farnesyltranstransferase (adding 4 isopentenyl units) | Farnesyl diphosphate + 4 Isopentenyl diphosphate <-> 4 diphosphate(3-) + all-trans-Heptaprenyl diphosphate | intracellular | 2.5.1.30 | BSn5_01850 or BSn5_01860 or MetaCyc_GHCY_368_MONOMER or MetaCyc_GHCY_370_MONOMER | -

Genes: BSn5_02620, BSn5_17060, BSn5_02685, MetaCyc_GHCY_535_MONOMER, BSn5_20390, MetaCyc_GHCY_4158_MONOMER, BSn5_12020, MetaCyc_GHCY_2442_MONOMER, BSn5_11800, MetaCyc_GHCY_2390_MONOMER, BSn5_12025, MetaCyc_GHCY_2443_MONOMER, BSn5_03090, MetaCyc_GHCY_615_MONOMER, BSn5_03135, MetaCyc_GHCY_624_MONOMER, BSn5_01925, MetaCyc_GHCY_383_MONOMER, BSn5_02690, MetaCyc_GHCY_536_MONOMER, BSn5_20380, MetaCyc_GHCY_4156_MONOMER, BSn5_01850, BSn5_01860, MetaCyc_GHCY_368_MONOMER, MetaCyc_GHCY_370_MONOMER

Subsystem: Terpenoid backbone biosynthesis